One subsystem of halo_metacycmodel_100 (Halo-GEM), a genome-scale metabolic model of an organism that the file does not name: 10 reactions and 8 genes.

reaction | equation | compartment | EC | gene rule | PMID
2'-deoxyuridine 5'-diphosphate:oxidized NrdH glutaredoxin-like protein oxidoreductase;UDP reductase | Reduced-NrdH-Proteins + UDP → dUDP + Oxidized-NrdH-Proteins + H2O | system | 1.17.4.1 | TD01GL002250 | -
dUDP kinase | ATP + dUDP → ADP + dUTP | system | 2.7.4.6 | TD01GL000661 | -
dUTP diphosphatase;dUTP pyrophosphohydrolase;deoxyuridine 5'-triphosphate nucleotidohydrolase;deoxyuridine triphosphatase | dUTP + H2O → dUMP + diphosphate + H+ | system | 3.6.1.23, 3.6.1.9 | TD01GL000505 | -
dTMP synthase;thymidylate synthase;5,10-methylenetetrahydrofolate:dUMP C-methyltransferase | dUMP + (-)CH2H4folate → DIHYDROFOLATE-GLU-N + dTMP | system | 2.1.1.45 | TD01GL002540 | -
thymidylate kinase;dTMP kinase | ATP + dTMP → ADP + dTDP | system | 2.7.4.12, 2.7.4.13, 2.7.4.9 | TD01GL002262 | -
dTDP kinase | ATP + dTDP → ADP + dTTP | system | 2.7.4.6 | TD01GL000661 or TD01GL003061 | -
2'-deoxycytidine diphosphate:oxidized NrdH glutaredoxin-like protein oxidoreductase;CDP reductase | CDP + Reduced-NrdH-Proteins → dCDP + Oxidized-NrdH-Proteins + H2O | system | 1.17.4.1 | TD01GL002250 | -
dCDP kinase | ATP + dCDP → ADP + dCTP | system | 2.7.4.6 | TD01GL000661 or TD01GL003061 | -
dCTP deaminase | dCTP + H+ + H2O → ammonium + dUTP | system | 3.5.4.13 | TD01GL001652 | -
CDP reductase | CDP + Red-Thioredoxin → dCDP + Ox-Thioredoxin + H2O | system | 1.17.4.1 | TD01GL000136 | -

Subsystem: superpathway of pyrimidine deoxyribonucleotides de novo biosynthesis (E. coli)